One subsystem of The Consensus Genome-Scale Metabolic Model of Yeast (hongzhonglu/digital_cell_course), a genome-scale metabolic model of Saccharomyces cerevisiae S288C: 4 reactions and 2 genes.

1. octanoyl-[acp]:protein N6-octanoyltransferase, EC 2.3.1.181
   octanoyl-ACP + Apoprotein <=> ACP1 + Protein N6-(octanoyl)lysine  (mitochondrion)
   Genes: LIP2 [YLR239C]
   Note: added after new annotation (PR #142)

2. lipoyl-[acp]:protein N6-lipoyltransferase, EC 2.3.1.181
   Apoprotein + Lipoyl-[acp] <=> ACP1 + Protein N6-(lipoyl)lysine  (mitochondrion)
   Genes: LIP2 [YLR239C]
   Note: added after new annotation (PR #142)

3. protein N6-(octanoyl)lysine:sulfur sulfurtransferase, EC 2.8.1.8
   2 S-adenosyl-L-methionine + Protein N6-(octanoyl)lysine + 2 Sulfur donor <=> 2 L-methionine + Protein N6-(lipoyl)lysine + 2 5'-Deoxyadenosine  (mitochondrion)
   Genes: LIP5 [YOR196C]
   Note: added after new annotation (PR #142)

4. octanoyl-[acp]:sulfur sulfurtransferase, EC 2.8.1.8
   octanoyl-ACP + 2 S-adenosyl-L-methionine + 2 Sulfur donor <=> 2 L-methionine + Lipoyl-[acp] + 2 5'-Deoxyadenosine  (mitochondrion)
   Genes: LIP5 [YOR196C]
   Note: added after new annotation (PR #142)

Genes: LIP2, LIP5

Subsystem: Lipoic acid metabolism